# Cardiolipin Biosynthesis CL(10:0/a-15:0/i-15:0/a-21:0) (PW181479)

Organism: Homo sapiens
Category: Metabolic

## Summary
Cardiolipin (CL) is an important component of the inner mitochondrial membrane where it constitutes about 20% of the total lipid composition. It is essential for the optimal function of numerous enzymes that are involved in mitochondrial energy metabolism (Wikipedia). Cardiolipin biosynthesis occurs mainly in the mitochondria, but there also exists an alternative synthesis route for CDP-diacylglycerol that takes place in the endoplasmic reticulum. This second route may supplement this pathway. All membrane-localized enzymes are coloured dark green in the image. First, dihydroxyacetone phosphate (or glycerone phosphate) from glycolysis is used by the cytosolic enzyme glycerol-3-phosphate dehydrogenase [NAD(+)] to synthesize sn-glycerol 3-phosphate. Second, the mitochondrial outer membrane enzyme glycerol-3-phosphate acyltransferase esterifies an acyl-group to the sn-1 position of sn-glycerol 3-phosphate to form 1-acyl-sn-glycerol 3-phosphate (lysophosphatidic acid or LPA). Third, the enzyme 1-acyl-sn-glycerol-3-phosphate acyltransferase converts LPA into phosphatidic acid (PA or 1,2-diacyl-sn-glycerol 3-phosphate) by esterifying an acyl-group to the sn-2 position of the glycerol backbone. PA is then transferred to the inner mitochondrial membrane to continue cardiolipin synthesis. Fourth, magnesium-dependent phosphatidate cytidylyltransferase catalyzes the conversion of PA into CDP-diacylglycerol. Fifth, CDP-diacylglycerol--glycerol-3-phosphate 3-phosphatidyltransferase synthesizes phosphatidylglycerophosphate (PGP). Sixth, phosphatidylglycerophosphatase and protein-tyrosine phosphatase dephosphorylates PGP to form phosphatidylglycerol (PG). Last, cardiolipin synthase catalyzes the synthesis of cardiolipin by transferring a phosphatidyl group from a second CDP-diacylglycerol to PG. It requires a divalent metal cation cofactor.

## Proteins
Glycerol-3-phosphate dehydrogenase [NAD(+)], cytoplasmic (GPD1, P21695); 1-Acyl-sn-glycerol-3-phosphate acyltransferase epsilon (AGPAT5, Q9NUQ2); Phosphatidate cytidylyltransferase 2 (CDS2, O95674); CDP-diacylglycerol--glycerol-3-phosphate 3-phosphatidyltransferase, mitochondrial (PGS1, Q32NB8); Phosphatidylglycerophosphatase and protein-tyrosine phosphatase 1 (PTPMT1, Q8WUK0); Cardiolipin synthase (CRLS1, Q9UJA2); Glycerol-3-phosphate acyltransferase

## Genes in the diagram
GPAM

## Metabolites
Anteisopentadecanoyl-CoA; CDP-DG(i-15:0/a-21:0); Coenzyme A; Cytidine monophosphate; Cytidine triphosphate; Decanoyl-CoA; Dihydroxyacetone phosphate; Glycerol 3-phosphate; Hydrogen Ion; LysoPA(10:0/0:0); NAD; NADH; PA(10:0/a-15:0); PG(16:0/16:0); Phosphate; Pyrophosphate; Water

## Reactions among these elements
1. Dihydroxyacetone phosphate + NADH => Glycerol 3-phosphate + NAD; enzyme: Glycerol-3-phosphate dehydrogenase [NAD(+)], cytoplasmic (GPD1)
2. Decanoyl-CoA + Glycerol 3-phosphate => Coenzyme A + LysoPA(10:0/0:0); enzyme: Glycerol-3-phosphate acyltransferase (GPAM), glycerol-3-phosphate acyltransferase
3. LysoPA(10:0/0:0) + Anteisopentadecanoyl-CoA => Coenzyme A + PA(10:0/a-15:0); enzyme: 1-Acyl-sn-glycerol-3-phosphate acyltransferase epsilon

## References
PMID 16678169, PMID 21173190, PMID 22409430, PMID 16460752